One subsystem of AGORA2 Escherichia coli P0302293 2, a genome-scale metabolic model of Escherichia coli P0302293 2, version 2.01: 1146 reactions (part 2 of 5).

214. beta-glucuronidase reaction product export AM1c (cyclosporine), periplasmatic
   AM1c (cyclosporine) [cytosol] -> AM1c (cyclosporine) [periplasm]

215. AM1c (cyclosporine) diffusion extracellular to periplasm
   AM1c (cyclosporine) [extracellular space] <-> AM1c (cyclosporine) [periplasm]

216. AM1c-glucuronide (cyclosporine) diffusion extracellular to periplasm
   AM1c-glucuronide (cyclosporine) [extracellular space] <-> AM1c-glucuronide (cyclosporine) [periplasm]

217. Glucuronate transport in via proton symport AM1c-glucuronide (cyclosporine), periplasmatic
   AM1c-glucuronide (cyclosporine) [periplasm] + H+ [periplasm] -> AM1c-glucuronide (cyclosporine) [cytosol] + H+ [cytosol]

218. N-(4-Hydroxyphenyl)Propanamide Glucuronide (AM5 Glucuronide) diffusion extracellular to periplasm
   N-(4-Hydroxyphenyl)Propanamide Glucuronide (AM5 Glucuronide) [extracellular space] <-> N-(4-Hydroxyphenyl)Propanamide Glucuronide (AM5 Glucuronide) [periplasm]

219. Glucuronate transport in via proton symport N-(4-Hydroxyphenyl)Propanamide Glucuronide (AM5 Glucuronide), periplasmatic
   N-(4-Hydroxyphenyl)Propanamide Glucuronide (AM5 Glucuronide) [periplasm] + H+ [periplasm] -> N-(4-Hydroxyphenyl)Propanamide Glucuronide (AM5 Glucuronide) [cytosol] + H+ [cytosol]

220. beta-glucuronidase reaction product export N-(4-Hydroxyphenyl)Propanamide (AM5), periplasmatic
   N-(4-Hydroxyphenyl)Propanamide (AM5) [cytosol] -> N-(4-Hydroxyphenyl)Propanamide (AM5) [periplasm]

221. N-(4-Hydroxyphenyl)Propanamide (AM5) diffusion extracellular to periplasm
   N-(4-Hydroxyphenyl)Propanamide (AM5) [extracellular space] <-> N-(4-Hydroxyphenyl)Propanamide (AM5) [periplasm]

222. Desmethylnoralfentanil Glucuronide (AM6 Glucuronide) diffusion extracellular to periplasm
   Desmethylnoralfentanil Glucuronide (AM6 Glucuronide) [extracellular space] <-> Desmethylnoralfentanil Glucuronide (AM6 Glucuronide) [periplasm]

223. Glucuronate transport in via proton symport Desmethylnoralfentanil Glucuronide (AM6 Glucuronide), periplasmatic
   Desmethylnoralfentanil Glucuronide (AM6 Glucuronide) [periplasm] + H+ [periplasm] -> Desmethylnoralfentanil Glucuronide (AM6 Glucuronide) [cytosol] + H+ [cytosol]

224. beta-glucuronidase reaction product export Desmethylnoralfentanil (AM6), periplasmatic
   Desmethylnoralfentanil (AM6) [cytosol] -> Desmethylnoralfentanil (AM6) [periplasm]

225. Desmethylnoralfentanil (AM6) diffusion extracellular to periplasm
   Desmethylnoralfentanil (AM6) [extracellular space] <-> Desmethylnoralfentanil (AM6) [periplasm]

226. Carboxylamiodarone Glucuronide (M19) diffusion extracellular to periplasm
   Carboxylamiodarone Glucuronide (M19) [extracellular space] <-> Carboxylamiodarone Glucuronide (M19) [periplasm]

227. Glucuronate transport in via proton symport Carboxylamiodarone Glucuronide (M19), periplasmatic
   Carboxylamiodarone Glucuronide (M19) [periplasm] + H+ [periplasm] -> Carboxylamiodarone Glucuronide (M19) [cytosol] + H+ [cytosol]

228. beta-glucuronidase reaction product export Carboxylamiodarone (M12), periplasmatic
   Carboxylamiodarone (M12) [cytosol] -> Carboxylamiodarone (M12) [periplasm]

229. Carboxylamiodarone (M12) diffusion extracellular to periplasm
   Carboxylamiodarone (M12) [extracellular space] <-> Carboxylamiodarone (M12) [periplasm]

230. Amiodarone Glucuronide (M16) diffusion extracellular to periplasm
   Amiodarone Glucuronide (M16) [extracellular space] <-> Amiodarone Glucuronide (M16) [periplasm]

231. Glucuronate transport in via proton symport Amiodarone Glucuronide (M16), periplasmatic
   Amiodarone Glucuronide (M16) [periplasm] + H+ [periplasm] -> Amiodarone Glucuronide (M16) [cytosol] + H+ [cytosol]

232. beta-glucuronidase reaction product export Amiodarone, periplasmatic
   Amiodarone [cytosol] -> Amiodarone [periplasm]

233. Amiodarone diffusion extracellular to periplasm
   Amiodarone [extracellular space] <-> Amiodarone [periplasm]

234. Amantadine M6 Glucuronide diffusion extracellular to periplasm
   Amantadine M6 Glucuronide [extracellular space] <-> Amantadine M6 Glucuronide [periplasm]

235. Glucuronate transport in via proton symport Amantadine M6 Glucuronide, periplasmatic
   Amantadine M6 Glucuronide [periplasm] + H+ [periplasm] -> Amantadine M6 Glucuronide [cytosol] + H+ [cytosol]

236. beta-glucuronidase reaction product export Oxidation Product Of M3 M6, periplasmatic
   Oxidation Product Of M3 M6 [cytosol] -> Oxidation Product Of M3 M6 [periplasm]

237. Oxidation Product Of M3 M6 diffusion extracellular to periplasm
   Oxidation Product Of M3 M6 [extracellular space] <-> Oxidation Product Of M3 M6 [periplasm]

238. 4-Aminobenzoylglycine Glucuronide diffusion extracellular to periplasm
   4-Aminobenzoylglycine Glucuronide [extracellular space] <-> 4-Aminobenzoylglycine Glucuronide [periplasm]

239. Glucuronate transport in via proton symport 4-Aminobenzoylglycine Glucuronide, periplasmatic
   4-Aminobenzoylglycine Glucuronide [periplasm] + H+ [periplasm] -> 4-Aminobenzoylglycine Glucuronide [cytosol] + H+ [cytosol]

240. beta-glucuronidase reaction product export 4-Aminobenzoylglycine, periplasmatic
   4-Aminobenzoylglycine [cytosol] -> 4-Aminobenzoylglycine [periplasm]

241. 4-Aminobenzoylglycine diffusion extracellular to periplasm
   4-Aminobenzoylglycine [extracellular space] <-> 4-Aminobenzoylglycine [periplasm]

242. 7-Amino Nitrozepam diffusion extracellular to periplasm
   7-Amino Nitrozepam [extracellular space] <-> 7-Amino Nitrozepam [periplasm]

243. L-arabinose diffusion extracellular to periplasm
   L-arabinose [extracellular space] <-> L-arabinose [periplasm]

244. L-arabinose transport via ABC system, periplasmatic, EC 3.6.3.17
   L-arabinose [periplasm] + ATP [cytosol] + H2O [cytosol] -> ADP [cytosol] + L-arabinose [cytosol] + H+ [cytosol] + phosphate [cytosol]

245. Arbutin diffusion extracellular to periplasm
   Arbutin [extracellular space] <-> Arbutin [periplasm]

246. arbutin transport via PEP:Pyr PTS, periplasmatic
   Arbutin [periplasm] + Phosphoenolpyruvate [cytosol] -> Arbutin 6-phosphate [cytosol] + Pyruvate [cytosol]

247. L-arginine diffusion extracellular to periplasm
   L-arginine [extracellular space] <-> L-arginine [periplasm]

248. Y+Lat2 Utilized Transport, periplasmatic
   L-arginine [periplasm] + Ornithine [cytosol] <-> L-arginine [cytosol] + Ornithine [periplasm]

249. ornithine transport via ABC system, periplasmatic, EC 3.6.3.21
   ATP [cytosol] + H2O [cytosol] + Ornithine [periplasm] -> ADP [cytosol] + H+ [cytosol] + Ornithine [cytosol] + phosphate [cytosol]

250. putrescine/ornithine antiporter, periplasmatic
   Ornithine [cytosol] + Putrescine [periplasm] <-> Ornithine [periplasm] + Putrescine [cytosol]

251. Ornithine diffusion extracellular to periplasm
   Ornithine [extracellular space] <-> Ornithine [periplasm]

252. putrescine excretion (cytosol to extracellular), periplasmatic
   Putrescine [cytosol] -> Putrescine [periplasm]

253. Putrescine-ABC transport, periplasmatic, EC 3.6.3.31
   ATP [cytosol] + H2O [cytosol] + Putrescine [periplasm] -> ADP [cytosol] + H+ [cytosol] + phosphate [cytosol] + Putrescine [cytosol]

254. putrescine transport in via proton symport, periplasmatic
   H+ [periplasm] + Putrescine [periplasm] -> H+ [cytosol] + Putrescine [cytosol]

255. Putrescine diffusion extracellular to periplasm
   Putrescine [extracellular space] <-> Putrescine [periplasm]

256. L-asparagine diffusion extracellular to periplasm
   L-asparagine [extracellular space] <-> L-asparagine [periplasm]

257. L-asparagine reversible transport via proton symport, periplasmatic
   L-asparagine [periplasm] + H+ [periplasm] <-> L-asparagine [cytosol] + H+ [cytosol]

258. arsenite diffusion extracellular to periplasm
   arsenite [extracellular space] <-> arsenite [periplasm]

259. arsenite transport via diffusion, periplasmatic
   arsenite [periplasm] <-> arsenite [cytosol]

260. arsenate diffusion extracellular to periplasm
   arsenate [extracellular space] <-> arsenate [periplasm]

261. Arsenate transport via permease, periplasmatic
   arsenate [periplasm] <-> arsenate [cytosol]

262. L-aspartate diffusion extracellular to periplasm
   L-aspartate [extracellular space] <-> L-aspartate [periplasm]

263. L-aspartate transport via ABC system, periplasmatic, EC 3.6.3.21
   L-aspartate [periplasm] + ATP [cytosol] + H2O [cytosol] -> ADP [cytosol] + L-aspartate [cytosol] + H+ [cytosol] + phosphate [cytosol]

264. Aspartate transport via proton symport (2 H) irreversible, periplasmatic
   L-aspartate [periplasm] + 2 H+ [periplasm] -> L-aspartate [cytosol] + 2 H+ [cytosol]

265. L-asparate transport via proton symport (3 H), periplasmatic
   L-aspartate [periplasm] + 3 H+ [periplasm] -> L-aspartate [cytosol] + 3 H+ [cytosol]

266. beta-glucuronidase reaction product export atorvastatin-acid, periplasmatic
   atorvastatin-acid [cytosol] -> atorvastatin-acid [periplasm]

267. atorvastatin-acid diffusion extracellular to periplasm
   atorvastatin-acid [extracellular space] <-> atorvastatin-acid [periplasm]

268. atorvastatin-acyl-glucuronide / G2 diffusion extracellular to periplasm
   atorvastatin-acyl-glucuronide / G2 [extracellular space] <-> atorvastatin-acyl-glucuronide / G2 [periplasm]

269. Glucuronate transport in via proton symport atorvastatin-acyl-glucuronide / G2, periplasmatic
   atorvastatin-acyl-glucuronide / G2 [periplasm] + H+ [periplasm] -> atorvastatin-acyl-glucuronide / G2 [cytosol] + H+ [cytosol]

270. atorvastatin-ether-glucuronide -G1 diffusion extracellular to periplasm
   atorvastatin-ether-glucuronide -G1 [extracellular space] <-> atorvastatin-ether-glucuronide -G1 [periplasm]

271. Glucuronate transport in via proton symport atorvastatin-ether-glucuronide -G1, periplasmatic
   atorvastatin-ether-glucuronide -G1 [periplasm] + H+ [periplasm] -> atorvastatin-ether-glucuronide -G1 [cytosol] + H+ [cytosol]

272. atorvastatin-lactone-ether-glucuronide / G3 diffusion extracellular to periplasm
   atorvastatin-lactone-ether-glucuronide / G3 [extracellular space] <-> atorvastatin-lactone-ether-glucuronide / G3 [periplasm]

273. Glucuronate transport in via proton symport atorvastatin-lactone-ether-glucuronide / G3, periplasmatic
   atorvastatin-lactone-ether-glucuronide / G3 [periplasm] + H+ [periplasm] -> atorvastatin-lactone-ether-glucuronide / G3 [cytosol] + H+ [cytosol]

274. beta-glucuronidase reaction product export atorvastatin-lactone, periplasmatic
   atorvastatin-lactone [cytosol] -> atorvastatin-lactone [periplasm]

275. atorvastatin-lactone diffusion extracellular to periplasm
   atorvastatin-lactone [extracellular space] <-> atorvastatin-lactone [periplasm]

276. Bis-(P-Hydroxy-Phenyl)-Pyridyl-2-Methane Glucuronide diffusion extracellular to periplasm
   Bis-(P-Hydroxy-Phenyl)-Pyridyl-2-Methane Glucuronide [extracellular space] <-> Bis-(P-Hydroxy-Phenyl)-Pyridyl-2-Methane Glucuronide [periplasm]

277. Glucuronate transport in via proton symport Bis-(P-Hydroxy-Phenyl)-Pyridyl-2-Methane Glucuronide, periplasmatic
   Bis-(P-Hydroxy-Phenyl)-Pyridyl-2-Methane Glucuronide [periplasm] + H+ [periplasm] -> Bis-(P-Hydroxy-Phenyl)-Pyridyl-2-Methane Glucuronide [cytosol] + H+ [cytosol]

278. beta-glucuronidase reaction product export (Bis-(P-Hydroxyphenyl)-Pyridyl-2-Methane, periplasmatic
   (Bis-(P-Hydroxyphenyl)-Pyridyl-2-Methane [cytosol] -> (Bis-(P-Hydroxyphenyl)-Pyridyl-2-Methane [periplasm]

279. (Bis-(P-Hydroxyphenyl)-Pyridyl-2-Methane diffusion extracellular to periplasm
   (Bis-(P-Hydroxyphenyl)-Pyridyl-2-Methane [extracellular space] <-> (Bis-(P-Hydroxyphenyl)-Pyridyl-2-Methane [periplasm]

280. beta-glucuronidase reaction product export BILR 355, periplasmatic
   BILR 355 [cytosol] -> BILR 355 [periplasm]

281. BILR 355 diffusion extracellular to periplasm
   BILR 355 [extracellular space] <-> BILR 355 [periplasm]

282. BILR M10 diffusion extracellular to periplasm
   BILR M10 [extracellular space] <-> BILR M10 [periplasm]

283. Glucuronate transport in via proton symport BILR M10, periplasmatic
   BILR M10 [periplasm] + H+ [periplasm] -> BILR M10 [cytosol] + H+ [cytosol]

284. BILR M12 diffusion extracellular to periplasm
   BILR M12 [extracellular space] <-> BILR M12 [periplasm]

285. Glucuronate transport in via proton symport BILR M12, periplasmatic
   BILR M12 [periplasm] + H+ [periplasm] -> BILR M12 [cytosol] + H+ [cytosol]

286. beta-glucuronidase reaction product export BILR M14, periplasmatic
   BILR M14 [cytosol] -> BILR M14 [periplasm]

287. BILR M14 diffusion extracellular to periplasm
   BILR M14 [extracellular space] <-> BILR M14 [periplasm]

288. BILR M15 diffusion extracellular to periplasm
   BILR M15 [extracellular space] <-> BILR M15 [periplasm]

289. Glucuronate transport in via proton symport BILR M15, periplasmatic
   BILR M15 [periplasm] + H+ [periplasm] -> BILR M15 [cytosol] + H+ [cytosol]

290. BILR M16 diffusion extracellular to periplasm
   BILR M16 [extracellular space] <-> BILR M16 [periplasm]

291. Glucuronate transport in via proton symport BILR M16, periplasmatic
   BILR M16 [periplasm] + H+ [periplasm] -> BILR M16 [cytosol] + H+ [cytosol]

292. beta-glucuronidase reaction product export BILR M7, periplasmatic
   BILR M7 [cytosol] -> BILR M7 [periplasm]

293. BILR M7 diffusion extracellular to periplasm
   BILR M7 [extracellular space] <-> BILR M7 [periplasm]

294. Bosentan Glucuronide diffusion extracellular to periplasm
   Bosentan Glucuronide [extracellular space] <-> Bosentan Glucuronide [periplasm]

295. Glucuronate transport in via proton symport Bosentan Glucuronide, periplasmatic
   Bosentan Glucuronide [periplasm] + H+ [periplasm] -> Bosentan Glucuronide [cytosol] + H+ [cytosol]

296. beta-glucuronidase reaction product export Bosentan, periplasmatic
   Bosentan [cytosol] -> Bosentan [periplasm]

297. Bosentan diffusion extracellular to periplasm
   Bosentan [extracellular space] <-> Bosentan [periplasm]

298. Biotin diffusion extracellular to periplasm
   Biotin [extracellular space] <-> Biotin [periplasm]

299. Biotin uptake via permease (reversible), periplasmatic
   Biotin [periplasm] <-> Biotin [cytosol]

300. butanesulfonate diffusion extracellular to periplasm
   butanesulfonate [extracellular space] <-> butanesulfonate [periplasm]

301. butanesulfonate transport via ABC system, periplasmatic
   ATP [cytosol] + butanesulfonate [periplasm] + H2O [cytosol] -> ADP [cytosol] + butanesulfonate [cytosol] + H+ [cytosol] + phosphate [cytosol]

302. Benzamide transport via proton symport, periplasm
   Benzamide [periplasm] + H+ [periplasm] <-> Benzamide [cytosol] + H+ [cytosol]

303. Benzoic Acid Glucuronide diffusion extracellular to periplasm
   Benzoic Acid Glucuronide [extracellular space] <-> Benzoic Acid Glucuronide [periplasm]

304. Glucuronate transport in via proton symport Benzoic Acid Glucuronide, periplasmatic
   Benzoic Acid Glucuronide [periplasm] + H+ [periplasm] -> Benzoic Acid Glucuronide [cytosol] + H+ [cytosol]

305. beta-glucuronidase reaction product export Benzoate, periplasmatic
   benzoate [cytosol] -> benzoate [periplasm]

306. benzoate diffusion extracellular to periplasm
   benzoate [extracellular space] <-> benzoate [periplasm]

307. chenodeoxycholate diffusion extracellular to periplasm
   chenodeoxycholate [extracellular space] <-> chenodeoxycholate [periplasm]

308. Bile acid transport, chenodeoxycholate, periplasmatic
   chenodeoxycholate [periplasm] + H+ [periplasm] <-> chenodeoxycholate [cytosol] + H+ [cytosol]

309. calcium(2+) diffusion extracellular to periplasm, EC 3.6.3.8
   calcium(2+) [extracellular space] <-> calcium(2+) [periplasm]

310. Calcium transport via proton antiport, irreversible, periplasmatic
   calcium(2+) [periplasm] + H+ [cytosol] -> calcium(2+) [cytosol] + H+ [periplasm]

311. S-carboxy ibuprofen glucuronide diffusion extracellular to periplasm
   S-carboxy ibuprofen glucuronide [extracellular space] <-> S-carboxy ibuprofen glucuronide [periplasm]

312. Glucuronate transport in via proton symport (in),S-carboxy ibuprofen glucuronide, periplasmatic
   S-carboxy ibuprofen glucuronide [periplasm] + H+ [periplasm] -> S-carboxy ibuprofen glucuronide [cytosol] + H+ [cytosol]

313. beta-glucuronidase reaction product export,S-carboxy ibuprofen, periplasmatic
   S-carboxy ibuprofen [cytosol] -> S-carboxy ibuprofen [periplasm]

314. S-carboxy ibuprofen diffusion extracellular to periplasm
   S-carboxy ibuprofen [extracellular space] <-> S-carboxy ibuprofen [periplasm]

315. Cob(I)alamin diffusion extracellular to periplasm
   Cob(I)alamin [extracellular space] <-> Cob(I)alamin [periplasm]

316. Cob(1)alamin transport via ABC system, periplasmatic, EC 3.6.3.33
   ATP [cytosol] + Cob(I)alamin [periplasm] + H2O [cytosol] -> ADP [cytosol] + Cob(I)alamin [cytosol] + H+ [cytosol] + phosphate [cytosol]

317. Cobalamin secretion, periplasmatic
   Cob(I)alamin [cytosol] -> Cob(I)alamin [periplasm]

318. Cob(II)alamin diffusion extracellular to periplasm
   Cob(II)alamin [extracellular space] <-> Cob(II)alamin [periplasm]

319. Cob(II)alamin transport via ABC system, periplasmatic
   ATP [cytosol] + Cob(II)alamin [periplasm] + H2O [cytosol] -> ADP [cytosol] + Cob(II)alamin [cytosol] + H+ [cytosol] + phosphate [cytosol]

320. Carbamazepine Glucuronide diffusion extracellular to periplasm
   Carbamazepine Glucuronide [extracellular space] <-> Carbamazepine Glucuronide [periplasm]

321. Glucuronate transport in via proton symport Carbamazepine Glucuronide, periplasmatic
   Carbamazepine Glucuronide [periplasm] + H+ [periplasm] -> Carbamazepine Glucuronide [cytosol] + H+ [cytosol]

322. beta-glucuronidase reaction product export Carbamazepine, periplasmatic
   Carbamazepine [cytosol] -> Carbamazepine [periplasm]

323. Carbamazepine diffusion extracellular to periplasm
   Carbamazepine [extracellular space] <-> Carbamazepine [periplasm]

324. cadmium transport out via ABC system, periplasmatic
   ATP [cytosol] + Cadmium [cytosol] + H2O [cytosol] -> ADP [cytosol] + Cadmium [periplasm] + H+ [cytosol] + phosphate [cytosol]

325. Cadmium diffusion extracellular to periplasm
   Cadmium [extracellular space] <-> Cadmium [periplasm]

326. CD6168 Glucuronide diffusion extracellular to periplasm
   CD6168 Glucuronide [extracellular space] <-> CD6168 Glucuronide [periplasm]

327. Glucuronate transport in via proton symport CD6168 Glucuronide, periplasmatic
   CD6168 Glucuronide [periplasm] + H+ [periplasm] -> CD6168 Glucuronide [cytosol] + H+ [cytosol]

328. beta-glucuronidase reaction product export CD6168, periplasmatic
   CD6168 [cytosol] -> CD6168 [periplasm]

329. CD6168 diffusion extracellular to periplasm
   CD6168 [extracellular space] <-> CD6168 [periplasm]

330. cellobiose diffusion extracellular to periplasm
   cellobiose [extracellular space] <-> cellobiose [periplasm]

331. cellobiose transport via PEPPyr PTS, periplasmatic
   cellobiose [periplasm] + Phosphoenolpyruvate [cytosol] -> 6-Phospho-beta-D-glucosyl-(1,4)-D-glucose [cytosol] + Pyruvate [cytosol]

332. L-cysteinylglycine diffusion extracellular to periplasm
   L-cysteinylglycine [extracellular space] <-> L-cysteinylglycine [periplasm]

333. L-cysteinylglycine transport via ABC system, periplasmatic
   ATP [cytosol] + L-cysteinylglycine [periplasm] + H2O [cytosol] -> ADP [cytosol] + L-cysteinylglycine [cytosol] + H+ [cytosol] + phosphate [cytosol]

334. Chloramphenicol 3-Glucuronide diffusion extracellular to periplasm
   Chloramphenicol 3-Glucuronide [extracellular space] <-> Chloramphenicol 3-Glucuronide [periplasm]

335. Glucuronate transport in via proton symport Chloramphenicol 3-Glucuronide, periplasmatic
   Chloramphenicol 3-Glucuronide [periplasm] + H+ [periplasm] -> Chloramphenicol 3-Glucuronide [cytosol] + H+ [cytosol]

336. beta-glucuronidase reaction product export Chloramphenicol, periplasmatic
   Chloramphenicol [cytosol] -> Chloramphenicol [periplasm]

337. Chloramphenicol diffusion extracellular to periplasm
   Chloramphenicol [extracellular space] <-> Chloramphenicol [periplasm]

338. Cholate diffusion extracellular to periplasm
   Cholate [extracellular space] <-> Cholate [periplasm]

339. Bile acid transport, cholate, periplasmatic
   Cholate [periplasm] + H+ [periplasm] <-> Cholate [cytosol] + H+ [cytosol]

340. Choline diffusion extracellular to periplasm
   Choline [extracellular space] <-> Choline [periplasm]

341. choline transport via proton symport, reversible, periplasmatic
   Choline [periplasm] + H+ [periplasm] <-> Choline [cytosol] + H+ [cytosol]

342. Citrate diffusion extracellular to periplasm
   Citrate [extracellular space] <-> Citrate [periplasm]

343. Citrate transport via succinate antiport, periplasmatic
   Citrate [periplasm] + Succinate [cytosol] <-> Citrate [cytosol] + Succinate [periplasm]

344. succinate transport via proton symport (2 H), periplasmatic
   2 H+ [periplasm] + Succinate [periplasm] -> 2 H+ [cytosol] + Succinate [cytosol]

345. Succinate transport via diffusion, periplasmatic
   Succinate [cytosol] <-> Succinate [periplasm]

346. Succintate transport via proton symport (3 H), periplasmatic
   3 H+ [periplasm] + Succinate [periplasm] -> 3 H+ [cytosol] + Succinate [cytosol]

347. Succinate diffusion extracellular to periplasm
   Succinate [extracellular space] <-> Succinate [periplasm]

348. iron (III) dicitrate transport via ABC system, periplasmatic
   ATP [cytosol] + 2 Citrate [periplasm] + Fe3+ [periplasm] + H2O [cytosol] -> ADP [cytosol] + 2 Citrate [cytosol] + Fe3+ [cytosol] + H+ [cytosol] + phosphate [cytosol]

349. Carboxycelecoxib Glucuronide diffusion extracellular to periplasm
   Carboxycelecoxib Glucuronide [extracellular space] <-> Carboxycelecoxib Glucuronide [periplasm]

350. Glucuronate transport in via proton symport Carboxycelecoxib Glucuronide, periplasmatic
   Carboxycelecoxib Glucuronide [periplasm] + H+ [periplasm] -> Carboxycelecoxib Glucuronide [cytosol] + H+ [cytosol]

351. beta-glucuronidase reaction product export Carboxycelecoxib, periplasmatic
   Carboxycelecoxib [cytosol] -> Carboxycelecoxib [periplasm]

352. Carboxycelecoxib diffusion extracellular to periplasm
   Carboxycelecoxib [extracellular space] <-> Carboxycelecoxib [periplasm]

353. Celecoxib Glucuronide diffusion extracellular to periplasm
   Celecoxib Glucuronide [extracellular space] <-> Celecoxib Glucuronide [periplasm]

354. Glucuronate transport in via proton symport Celecoxib Glucuronide, periplasmatic
   Celecoxib Glucuronide [periplasm] + H+ [periplasm] -> Celecoxib Glucuronide [cytosol] + H+ [cytosol]

355. beta-glucuronidase reaction product export Celecoxib, periplasmatic
   Celecoxib [cytosol] -> Celecoxib [periplasm]

356. Celecoxib diffusion extracellular to periplasm
   Celecoxib [extracellular space] <-> Celecoxib [periplasm]

357. beta-glucuronidase reaction product export Clopidogrel Carboxylic Acid, periplasmatic
   Clopidogrel Carboxylic Acid [cytosol] -> Clopidogrel Carboxylic Acid [periplasm]

358. Clopidogrel Carboxylic Acid diffusion extracellular to periplasm
   Clopidogrel Carboxylic Acid [extracellular space] <-> Clopidogrel Carboxylic Acid [periplasm]

359. Clopidogrel Acyl-Beta-D-Glucuronide diffusion extracellular to periplasm
   Clopidogrel Acyl-Beta-D-Glucuronide [extracellular space] <-> Clopidogrel Acyl-Beta-D-Glucuronide [periplasm]

360. Glucuronate transport in via proton symport Clopidogrel Acyl-Beta-D-Glucuronide, periplasmatic
   Clopidogrel Acyl-Beta-D-Glucuronide [periplasm] + H+ [periplasm] -> Clopidogrel Acyl-Beta-D-Glucuronide [cytosol] + H+ [cytosol]

361. Chloride diffusion extracellular to periplasm
   Chloride [extracellular space] <-> Chloride [periplasm]

362. Major Facilitator(MFS) TCDB:2.A.1.14.6, periplasmatic
   Chloride [periplasm] <-> Chloride [cytosol]

363. carbon dioxide diffusion extracellular to periplasm
   CO2 [extracellular space] <-> CO2 [periplasm]

364. CO2 Transporter via Diffusion, periplasmatic
   CO2 [periplasm] <-> CO2 [cytosol]

365. Co2+ diffusion extracellular to periplasm
   Co2+ [extracellular space] <-> Co2+ [periplasm]

366. cobalt transport in/out via permease (no H+), periplasmatic
   Co2+ [cytosol] <-> Co2+ [periplasm]

367. L-Carnitine diffusion extracellular to periplasm
   L-Carnitine [extracellular space] <-> L-Carnitine [periplasm]

368. Carnitine/butyrobetaine antiporter, periplasmatic
   L-Carnitine [periplasm] + gamma-butyrobetaine [cytosol] <-> L-Carnitine [cytosol] + gamma-butyrobetaine [periplasm]

369. gamma-butyrobetaine diffusion extracellular to periplasm
   gamma-butyrobetaine [extracellular space] <-> gamma-butyrobetaine [periplasm]

370. beta-glucuronidase reaction product export cerivastatin-M1, periplasmatic
   cerivastatin-M1 [cytosol] -> cerivastatin-M1 [periplasm]

371. cerivastatin-M1 diffusion extracellular to periplasm
   cerivastatin-M1 [extracellular space] <-> cerivastatin-M1 [periplasm]

372. beta-glucuronidase reaction product export cerivastatin-M23, periplasmatic
   cerivastatin-M23 [cytosol] -> cerivastatin-M23 [periplasm]

373. cerivastatin-M23 diffusion extracellular to periplasm
   cerivastatin-M23 [extracellular space] <-> cerivastatin-M23 [periplasm]

374. cytosine diffusion extracellular to periplasm
   cytosine [extracellular space] <-> cytosine [periplasm]

375. cytosine transport in via proton symport, periplasmatic
   cytosine [periplasm] + H+ [periplasm] -> cytosine [cytosol] + H+ [cytosol]

376. crotonobetaine diffusion extracellular to periplasm
   crotonobetaine [extracellular space] <-> crotonobetaine [periplasm]

377. Crotonobetaine transport, periplasmatic
   crotonobetaine [cytosol] -> crotonobetaine [periplasm]

378. Cu2+ diffusion extracellular to periplasm
   Cu2+ [extracellular space] <-> Cu2+ [periplasm]

379. Copper transport via ABC system, periplasmatic
   ATP [cytosol] + Cu2+ [periplasm] + H2O [cytosol] -> ADP [cytosol] + Cu2+ [cytosol] + H+ [cytosol] + phosphate [cytosol]

380. Copper export via ATPase, periplasmatic
   ATP [cytosol] + Cu2+ [cytosol] + H2O [cytosol] -> ADP [cytosol] + Cu2+ [periplasm] + H+ [cytosol] + phosphate [cytosol]

381. cerivastatin-M1-glucuronide diffusion extracellular to periplasm
   cerivastatin-M1-glucuronide [extracellular space] <-> cerivastatin-M1-glucuronide [periplasm]

382. Glucuronate transport in via proton symport cerivastatin-M1-glucuronide, periplasmatic
   cerivastatin-M1-glucuronide [periplasm] + H+ [periplasm] -> cerivastatin-M1-glucuronide [cytosol] + H+ [cytosol]

383. cerivastatin-M23-glucuronide diffusion extracellular to periplasm
   cerivastatin-M23-glucuronide [extracellular space] <-> cerivastatin-M23-glucuronide [periplasm]

384. Glucuronate transport in via proton symport cerivastatin-M23-glucuronide, periplasmatic
   cerivastatin-M23-glucuronide [periplasm] + H+ [periplasm] -> cerivastatin-M23-glucuronide [cytosol] + H+ [cytosol]

385. Cyanate diffusion extracellular to periplasm
   Cyanate [extracellular space] <-> Cyanate [periplasm]

386. Cyanate transport via proton symport, periplasmatic
   Cyanate [periplasm] + H+ [periplasm] -> Cyanate [cytosol] + H+ [cytosol]

387. Cytidine diffusion extracellular to periplasm
   Cytidine [extracellular space] <-> Cytidine [periplasm]

388. cytidine transport in via proton symport, periplasmatic
   Cytidine [periplasm] + H+ [periplasm] -> Cytidine [cytosol] + H+ [cytosol]

389. Cytidine Transport in via Sodium Symport, periplasmatic
   Cytidine [periplasm] + Sodium [periplasm] -> Cytidine [cytosol] + Sodium [cytosol]

390. Clonazepam diffusion extracellular to periplasm
   Clonazepam [extracellular space] <-> Clonazepam [periplasm]

391. Deaminated Amiodarone Glucuronide (M14) diffusion extracellular to periplasm
   Deaminated Amiodarone Glucuronide (M14) [extracellular space] <-> Deaminated Amiodarone Glucuronide (M14) [periplasm]

392. Glucuronate transport in via proton symport Deaminated Amiodarone Glucuronide (M14), periplasmatic
   Deaminated Amiodarone Glucuronide (M14) [periplasm] + H+ [periplasm] -> Deaminated Amiodarone Glucuronide (M14) [cytosol] + H+ [cytosol]

393. beta-glucuronidase reaction product export Deaminated Amiodarone (M5), periplasmatic
   Deaminated Amiodarone (M5) [cytosol] -> Deaminated Amiodarone (M5) [periplasm]

394. Deaminated Amiodarone (M5) diffusion extracellular to periplasm
   Deaminated Amiodarone (M5) [extracellular space] <-> Deaminated Amiodarone (M5) [periplasm]

395. 2-deoxyadenosine diffusion extracellular to periplasm
   2-deoxyadenosine [extracellular space] <-> 2-deoxyadenosine [periplasm]

396. deoxyadenosine transport in via proton symport reversible, periplasmatic
   2-deoxyadenosine [periplasm] + H+ [periplasm] <-> 2-deoxyadenosine [cytosol] + H+ [cytosol]

397. Diclofenac Acyl Glucuronide diffusion extracellular to periplasm
   Diclofenac Acyl Glucuronide [extracellular space] <-> Diclofenac Acyl Glucuronide [periplasm]

398. Glucuronate transport in via proton symport Diclofenac Acyl Glucuronide, periplasmatic
   Diclofenac Acyl Glucuronide [periplasm] + H+ [periplasm] -> Diclofenac Acyl Glucuronide [cytosol] + H+ [cytosol]

399. beta-glucuronidase reaction product export Diclofenac, periplasmatic
   Diclofenac [cytosol] -> Diclofenac [periplasm]

400. Diclofenac diffusion extracellular to periplasm
   Diclofenac [extracellular space] <-> Diclofenac [periplasm]

401. Deoxycytidine diffusion extracellular to periplasm
   Deoxycytidine [extracellular space] <-> Deoxycytidine [periplasm]

402. deoxycytidine transport in via proton symport reversible, periplasmatic
   Deoxycytidine [periplasm] + H+ [periplasm] <-> Deoxycytidine [cytosol] + H+ [cytosol]

403. Di-N-Desethylamiodarone Glucuronide Conjugate (DDEA_Glc)  diffusion extracellular to periplasm
   Di-N-Desethylamiodarone Glucuronide Conjugate (DDEA_Glc) [extracellular space] <-> Di-N-Desethylamiodarone Glucuronide Conjugate (DDEA_Glc) [periplasm]

404. Glucuronate transport in via proton symport Di-N-Desethylamiodarone Glucuronide Conjugate (DDEA_Glc), periplasmatic
   Di-N-Desethylamiodarone Glucuronide Conjugate (DDEA_Glc) [periplasm] + H+ [periplasm] -> Di-N-Desethylamiodarone Glucuronide Conjugate (DDEA_Glc) [cytosol] + H+ [cytosol]

405. beta-glucuronidase reaction product export Di-N-Desethylamiodarone (DDEA), periplasmatic
   Di-N-Desethylamiodarone (DDEA) [cytosol] -> Di-N-Desethylamiodarone (DDEA) [periplasm]

406. Di-N-Desethylamiodarone (DDEA)  diffusion extracellular to periplasm
   Di-N-Desethylamiodarone (DDEA) [extracellular space] <-> Di-N-Desethylamiodarone (DDEA) [periplasm]

407. Desmethylastemozole Glucuronide diffusion extracellular to periplasm
   Desmethylastemozole Glucuronide [extracellular space] <-> Desmethylastemozole Glucuronide [periplasm]

408. Glucuronate transport in via proton symport Desmethylastemozole Glucuronide, periplasmatic
   Desmethylastemozole Glucuronide [periplasm] + H+ [periplasm] -> Desmethylastemozole Glucuronide [cytosol] + H+ [cytosol]

409. beta-glucuronidase reaction product export Desmethylastemizole, periplasmatic
   Desmethylastemizole [cytosol] -> Desmethylastemizole [periplasm]

410. Desmethylastemizole diffusion extracellular to periplasm
   Desmethylastemizole [extracellular space] <-> Desmethylastemizole [periplasm]

411. Gemcitabine diffusion extracellular to periplasm
   Gemcitabine [extracellular space] <-> Gemcitabine [periplasm]

412. Cytidine Deaminase (Gemcitabine), periplasmatic
   Gemcitabine + H2O + H+ -> 2,2-Difluorodeoxyuridine + Ammonium  (periplasm)

413. 2,2-Difluorodeoxyuridine diffusion extracellular to periplasm
   2,2-Difluorodeoxyuridine [extracellular space] <-> 2,2-Difluorodeoxyuridine [periplasm]

414. Deoxyguanosine diffusion extracellular to periplasm
   Deoxyguanosine [extracellular space] <-> Deoxyguanosine [periplasm]

415. deoxyguanosine transport in via proton symport, periplasmatic
   Deoxyguanosine [periplasm] + H+ [periplasm] -> Deoxyguanosine [cytosol] + H+ [cytosol]

416. 5,6-Dihydro-5-fluorouracil diffusion extracellular to periplasm
   5,6-Dihydro-5-fluorouracil [extracellular space] <-> 5,6-Dihydro-5-fluorouracil [periplasm]

417. 5,6-Dihydro 5-Fluoro Uracil Transport via Faciliated Diffusion, periplasmatic
   5,6-Dihydro-5-fluorouracil [periplasm] <-> 5,6-Dihydro-5-fluorouracil [cytosol]

418. 2,3-dihydroxicinnamic acid diffusion extracellular to periplasm
   2,3-dihydroxicinnamic acid [extracellular space] <-> 2,3-dihydroxicinnamic acid [periplasm]

419. 2,3-dihydroxicinnamic acid transport in via proton symport reversible, periplasmatic
   2,3-dihydroxicinnamic acid [periplasm] + H+ [periplasm] <-> 2,3-dihydroxicinnamic acid [cytosol] + H+ [cytosol]

420. 3-(2,3-Dihydroxyphenyl)propanoate diffusion extracellular to periplasm
   3-(2,3-Dihydroxyphenyl)propanoate [extracellular space] <-> 3-(2,3-Dihydroxyphenyl)propanoate [periplasm]

421. 3-(2,3-Dihydroxyphenyl)propanoate transport in via proton symport reversible, periplasmatic
   3-(2,3-Dihydroxyphenyl)propanoate [periplasm] + H+ [periplasm] <-> 3-(2,3-Dihydroxyphenyl)propanoate [cytosol] + H+ [cytosol]

422. Digoxin 16-Glucuronide diffusion extracellular to periplasm
   Digoxin 16-Glucuronide [extracellular space] <-> Digoxin 16-Glucuronide [periplasm]

423. Glucuronate transport in via proton symport Digoxin 16-Glucuronide, periplasmatic
   Digoxin 16-Glucuronide [periplasm] + H+ [periplasm] -> Digoxin 16-Glucuronide [cytosol] + H+ [cytosol]

424. beta-glucuronidase reaction product export Digoxin, periplasmatic
   Digoxin [cytosol] -> Digoxin [periplasm]

425. Digoxin diffusion extracellular to periplasm
   Digoxin [extracellular space] <-> Digoxin [periplasm]

426. Deoxyinosine diffusion extracellular to periplasm
   Deoxyinosine [extracellular space] <-> Deoxyinosine [periplasm]

427. deoxyinosine transport in via proton symport, periplasmatic
   Deoxyinosine [periplasm] + H+ [periplasm] -> Deoxyinosine [cytosol] + H+ [cytosol]

428. Deleobuvir Glucuronide diffusion extracellular to periplasm
   Deleobuvir Glucuronide [extracellular space] <-> Deleobuvir Glucuronide [periplasm]

429. Glucuronate transport in via proton symport Deleobuvir Glucuronide, periplasmatic
   Deleobuvir Glucuronide [periplasm] + H+ [periplasm] -> Deleobuvir Glucuronide [cytosol] + H+ [cytosol]

430. beta-glucuronidase reaction product export Deleobuvir, periplasmatic
   Deleobuvir [cytosol] -> Deleobuvir [periplasm]

431. Deleobuvir diffusion extracellular to periplasm
   Deleobuvir [extracellular space] <-> Deleobuvir [periplasm]

432. Dimethylamine diffusion extracellular to periplasm
   Dimethylamine [extracellular space] <-> Dimethylamine [periplasm]

433. Dimethylamine transport via proton symport, reversible, periplasmatic
   Dimethylamine [periplasm] + H+ [periplasm] <-> Dimethylamine [cytosol] + H+ [cytosol]

434. Dimethyl sulfoxide diffusion extracellular to periplasm
   Dimethyl sulfoxide [extracellular space] <-> Dimethyl sulfoxide [periplasm]

435. Dimethyl sulfide diffusion extracellular to periplasm
   Dimethyl sulfide [extracellular space] <-> Dimethyl sulfide [periplasm]

436. beta-glucuronidase reaction product export 5-O-Desmethyl Donepezil, periplasmatic
   5-O-Desmethyl Donepezil [cytosol] -> 5-O-Desmethyl Donepezil [periplasm]

437. 5-O-Desmethyl Donepezil diffusion extracellular to periplasm
   5-O-Desmethyl Donepezil [extracellular space] <-> 5-O-Desmethyl Donepezil [periplasm]

438. beta-glucuronidase reaction product export 6-O-Desmethyldonepezil, periplasmatic
   6-O-Desmethyldonepezil [cytosol] -> 6-O-Desmethyldonepezil [periplasm]

439. 6-O-Desmethyldonepezil diffusion extracellular to periplasm
   6-O-Desmethyldonepezil [extracellular space] <-> 6-O-Desmethyldonepezil [periplasm]

440. Donepezil Metabolite M11 diffusion extracellular to periplasm
   Donepezil Metabolite M11 [extracellular space] <-> Donepezil Metabolite M11 [periplasm]

441. Glucuronate transport in via proton symport Donepezil Metabolite M11, periplasmatic
   Donepezil Metabolite M11 [periplasm] + H+ [periplasm] -> Donepezil Metabolite M11 [cytosol] + H+ [cytosol]

442. Donepezil Metabolite M12 diffusion extracellular to periplasm
   Donepezil Metabolite M12 [extracellular space] <-> Donepezil Metabolite M12 [periplasm]

443. Glucuronate transport in via proton symport Donepezil Metabolite M12, periplasmatic
   Donepezil Metabolite M12 [periplasm] + H+ [periplasm] -> Donepezil Metabolite M12 [cytosol] + H+ [cytosol]

444. Donepezil Metabolite M13 diffusion extracellular to periplasm
   Donepezil Metabolite M13 [extracellular space] <-> Donepezil Metabolite M13 [periplasm]

445. Glucuronate transport in via proton symport Donepezil Metabolite M13, periplasmatic
   Donepezil Metabolite M13 [periplasm] + H+ [periplasm] -> Donepezil Metabolite M13 [cytosol] + H+ [cytosol]

446. Donepezil Metabolite M14 diffusion extracellular to periplasm
   Donepezil Metabolite M14 [extracellular space] <-> Donepezil Metabolite M14 [periplasm]

447. Glucuronate transport in via proton symport Donepezil Metabolite M14, periplasmatic
   Donepezil Metabolite M14 [periplasm] + H+ [periplasm] -> Donepezil Metabolite M14 [cytosol] + H+ [cytosol]

448. beta-glucuronidase reaction product export Donepezil Metabolite M9, periplasmatic
   Donepezil Metabolite M9 [cytosol] -> Donepezil Metabolite M9 [periplasm]

449. Donepezil Metabolite M9 diffusion extracellular to periplasm
   Donepezil Metabolite M9 [extracellular space] <-> Donepezil Metabolite M9 [periplasm]

450. Etravarine Dihydroxylated Glucuronide diffusion extracellular to periplasm
   Etravarine Dihydroxylated Glucuronide [extracellular space] <-> Etravarine Dihydroxylated Glucuronide [periplasm]

Subsystem: Transport, periplasmatic